Nucleotide metabolism - Mesomycoplasma hyorhinis SK76
KEGG pathway mhs01232
Organism: Mesomycoplasma hyorhinis SK76 (Prokaryotes > Bacteria > Mycoplasmatota > Mesomycoplasma)
Genes are placed on KEGG's reference pathway by orthology. The organism may not use every step.
Class: Pathway map

## Deoxyribonucleotide biosynthesis, ADP/GDP/CDP/UDP => dATP/dGTP/dCTP/dUTP (module M00053, partly present)
1) ADP => dADP. dADP + Thioredoxin disulfide + H2O <=> Thioredoxin + ADP (R02017, EC 1.17.4.1). Catalysed by ribonucleoside-diphosphate reductase alpha chain: MOS_768; ribonucleoside-diphosphate reductase beta chain: MOS_766.
2) dADP <=> dATP. Reaction R01137. No gene is listed for this step.
3) New starting compound: GDP => dGDP. dGDP + Thioredoxin disulfide + H2O <=> GDP + Thioredoxin (R02019, EC 1.17.4.1). Catalysed by ribonucleoside-diphosphate reductase alpha chain: MOS_768; ribonucleoside-diphosphate reductase beta chain: MOS_766.
4) dGDP <=> dGTP. Reaction R01857. No gene is listed for this step.
5) New starting compound: CDP => dCDP. dCDP + Thioredoxin disulfide + H2O <=> Thioredoxin + CDP (R02024, EC 1.17.4.1). Catalysed by ribonucleoside-diphosphate reductase alpha chain: MOS_768; ribonucleoside-diphosphate reductase beta chain: MOS_766.
6) dCDP <=> dCTP. Reaction R02326. No gene is listed for this step.
7) New starting compound: UDP <=> dUDP. dUDP + Thioredoxin disulfide + H2O <=> Thioredoxin + UDP (R02018, EC 1.17.4.1). Catalysed by ribonucleoside-diphosphate reductase alpha chain: MOS_768; ribonucleoside-diphosphate reductase beta chain: MOS_766.
8) dUDP <=> dUTP. Reaction R02331. No gene is listed for this step.

## Pyrimidine ribonucleotide biosynthesis, UMP => UDP/UTP,CDP/CTP (module M00052, partly present)
1) UMP <=> UDP. ATP + UMP <=> ADP + UDP (R00158, EC 2.7.4.22). Catalysed by uridylate kinase: MOS_689.
2) UDP <=> UTP. Reaction R00156. No gene is listed for this step.
3) UTP => CTP. ATP + UTP + Ammonia <=> ADP + Orthophosphate + CTP (R00571, EC 6.3.4.2). Catalysed by CTP synthase: MOS_304. Alternatively: ATP + UTP + L-Glutamine + H2O <=> ADP + Orthophosphate + CTP + L-Glutamate (R00573, EC 6.3.4.2). Catalysed by CTP synthase: MOS_304.
4) CTP <=> CDP. Reaction R00570. No gene is listed for this step.

## Pyrimidine deoxyribonucleotide biosynthesis, UDP => dTTP (module M00938, partly present)
1) UDP <=> dUDP. Reaction R02018 (MOS_768, MOS_766), as in step 7 of module M00053.
2) dUDP <=> dUTP. Reaction R02331. No gene is listed for this step.
3) dUTP => dUMP. Reaction R02100. No gene is listed for this step.
4) dUMP => dTMP. dUMP + 5,10-Methylenetetrahydrofolate <=> Dihydrofolate + dTMP (R02101, EC 2.1.1.45). Catalysed by thymidylate synthase: MOS_765.
5) dTMP => dTDP. ATP + dTMP <=> ADP + dTDP (R02094, EC 2.7.4.9). Catalysed by dTMP kinase: MOS_116.
6) dTDP <=> dTTP. Reaction R02093. No gene is listed for this step.

## Further reactions
  Inosine <=> Hypoxanthine. Inosine + Orthophosphate <=> Hypoxanthine + alpha-D-Ribose 1-phosphate (R01863, EC 2.4.2.1). Catalysed by purine-nucleoside phosphorylase: MOS_653.
  AMP <=> ADP. ATP + AMP <=> 2 ADP (R00127, EC 2.7.4.3). Catalysed by adenylate kinase: MOS_428.
  GMP <=> GDP. ATP + GMP <=> ADP + GDP (R00332, EC 2.7.4.8). Catalysed by guanylate kinase: MOS_474.
  Guanosine <=> Guanine. Guanosine + Orthophosphate <=> Guanine + alpha-D-Ribose 1-phosphate (R02147, EC 2.4.2.1). Catalysed by purine-nucleoside phosphorylase: MOS_653.
  Adenine <=> AMP. AMP + Diphosphate <=> Adenine + 5-Phospho-alpha-D-ribose 1-diphosphate (R00190, EC 2.4.2.7). Catalysed by adenine phosphoribosyltransferase: MOS_599.
  Hypoxanthine => IMP. IMP + Diphosphate <=> Hypoxanthine + 5-Phospho-alpha-D-ribose 1-diphosphate (R01132, EC 2.4.2.8). Catalysed by hypoxanthine phosphoribosyltransferase: MOS_119.
  Deoxyguanosine <=> Guanine. Deoxyguanosine + Orthophosphate <=> Guanine + 2-Deoxy-D-ribose 1-phosphate (R01969, EC 2.4.2.1). Catalysed by purine-nucleoside phosphorylase: MOS_653.
  Guanine => GMP. GMP + Diphosphate <=> Guanine + 5-Phospho-alpha-D-ribose 1-diphosphate (R01229, EC 2.4.2.8). Catalysed by hypoxanthine phosphoribosyltransferase: MOS_119.
  dGMP <=> dGDP. ATP + dGMP <=> ADP + dGDP (R02090, EC 2.7.4.8). Catalysed by guanylate kinase: MOS_474.
  Uracil => UMP. UMP + Diphosphate <=> Uracil + 5-Phospho-alpha-D-ribose 1-diphosphate (R00966, EC 2.4.2.9). Catalysed by uracil phosphoribosyltransferase: MOS_650.
  Uridine <=> Uracil. Uridine + Orthophosphate <=> Uracil + alpha-D-Ribose 1-phosphate (R01876, EC 2.4.2.2). Catalysed by pyrimidine-nucleoside phosphorylase: MOS_652.
  CMP <=> CDP. ATP + CMP <=> ADP + CDP (R00512, EC 2.7.4.25). Catalysed by CMP/dCMP kinase: MOS_076.
  Cytidine => Uridine. Cytidine + H2O <=> Uridine + Ammonia (R01878, EC 3.5.4.5). Catalysed by cytidine deaminase: MOS_350.
  Cytidine <=> Cytosine. Cytidine + Orthophosphate <=> Cytosine + alpha-D-Ribose 1-phosphate (R02296, EC 2.4.2.2). Catalysed by pyrimidine-nucleoside phosphorylase: MOS_652.
  dCMP => dUMP. dCMP + H2O <=> dUMP + Ammonia (R01663, EC 3.5.4.12). Catalysed by dCMP deaminase: MOS_656.
  dUMP => dUDP. ATP + dUMP <=> ADP + dUDP (R02098, EC 2.7.4.9). Catalysed by dTMP kinase: MOS_116.
  Deoxyuridine => dUMP. ATP + Deoxyuridine <=> ADP + dUMP (R02099, EC 2.7.1.21). Catalysed by thymidine kinase: MOS_705.
  dCMP <=> dCDP. ATP + dCMP <=> ADP + dCDP (R01665, EC 2.7.4.25). Catalysed by CMP/dCMP kinase: MOS_076.
  Deoxycytidine => Deoxyuridine. Deoxycytidine + H2O <=> Deoxyuridine + Ammonia (R02485, EC 3.5.4.5). Catalysed by cytidine deaminase: MOS_350.
  Thymidine => dTMP. ATP + Thymidine <=> ADP + dTMP (R01567, EC 2.7.1.21). Catalysed by thymidine kinase: MOS_705.
  Thymidine <=> Thymine. Thymidine + Orthophosphate <=> Thymine + 2-Deoxy-D-ribose 1-phosphate (R01570, EC 2.4.2.2). Catalysed by pyrimidine-nucleoside phosphorylase: MOS_652.
  Adenosine <=> Adenine. Adenosine + Orthophosphate <=> Adenine + alpha-D-Ribose 1-phosphate (R01561, EC 2.4.2.1). Catalysed by purine-nucleoside phosphorylase: MOS_653.
  Xanthine => Xanthosine 5'-phosphate. Xanthosine 5'-phosphate + Diphosphate <=> Xanthine + 5-Phospho-alpha-D-ribose 1-diphosphate (R02142, EC 2.4.2.8). Catalysed by hypoxanthine phosphoribosyltransferase: MOS_119.
  Xanthosine <=> Xanthine. Xanthosine + Orthophosphate <=> Xanthine + alpha-D-Ribose 1-phosphate (R02297, EC 2.4.2.1). Catalysed by purine-nucleoside phosphorylase: MOS_653.
  Deoxyinosine <=> Hypoxanthine. Deoxyinosine + Orthophosphate <=> Hypoxanthine + 2-Deoxy-D-ribose 1-phosphate (R02748, EC 2.4.2.1). Catalysed by purine-nucleoside phosphorylase: MOS_653.
  dAMP <=> dADP. ATP + dAMP <=> ADP + dADP (R01547, EC 2.7.4.3). Catalysed by adenylate kinase: MOS_428.
  Deoxyadenosine <=> Adenine. Deoxyadenosine + Orthophosphate <=> Adenine + 2-Deoxy-D-ribose 1-phosphate (R02557, EC 2.4.2.1). Catalysed by purine-nucleoside phosphorylase: MOS_653.
